AGORA2 Staphylococcus aureus M0391: Methionine and cysteine metabolism
Organism: Staphylococcus aureus M0391
19 reactions and 20 genes.

1. Methyltransferase, EC 2.1.1.-
   5 Methyltetrahydropteroyltri L glutamate + S-Adenosyl-L-homocysteine + H+ <=> S-Adenosyl-L-methionine + Tetrahydropteroyltri L glutamate  (cytosol)
   Genes: SYW_RS08500

2. S-adenosylhomocysteine nucleosidase reversible, EC 3.2.2.9
   S-Adenosyl-L-homocysteine + H2O <=> Adenine + S-Ribosyl-L-homocysteine  (cytosol)
   Genes: SYW_RS14715 and SYW_RS14715

3. S-ribosylhomocysteine cleavage enzyme, EC 4.4.1.21
   S-Ribosyl-L-homocysteine => 4,5-dihydroxy-2,3-pentanedione + L-homocysteine  (cytosol)
   Genes: SYW_RS17615

4. Cystathionine Beta-Synthase, EC 4.2.1.22
   L-homocysteine + L-serine => L-cystathionine + H2O  (cytosol)
   Genes: 1157027.3.1024_5.peg or 1157027.3.970_8.peg

5. Cystathionine G-Lyase, EC 4.4.1.1
   L-cystathionine + H2O => 2-Oxobutanoate + L-cysteine + Ammonium  (cytosol)
   Genes: SYW_RS08880

6. O-succinylhomoserine lyase (elimination), reversible, EC 4.2.99.9
   H2O + O-Succinyl-L-homoserine <=> 2-Oxobutanoate + H+ + Ammonium + Succinate  (cytosol)
   Genes: SYW_RS08515

7. O-succinylhomoserine lyase reversible, EC 4.2.99.9
   L-cysteine + O-Succinyl-L-homoserine <=> L-cystathionine + H+ + Succinate  (cytosol)
   Genes: SYW_RS08515

8. cystathionine b-lyase, EC 4.4.1.8
   L-cystathionine + H2O => L-homocysteine + Ammonium + Pyruvate  (cytosol)
   Genes: SYW_RS08510

9. Methionine Synthase, EC 2.1.1.13
   5-Methyltetrahydrofolate + L-homocysteine => H+ + L-methionine + 5,6,7,8-Tetrahydrofolate  (cytosol)

10. Methionine Adenosyltransferase, EC 2.5.1.6
   ATP + H2O + L-methionine => S-Adenosyl-L-methionine + phosphate + Diphosphate  (cytosol)
   Genes: SYW_RS15615

11. L-methionine-S-oxide reductase, reversible, EC 1.8.4.13, 1.8.4.14
   L-Methionine Sulfoxide + Reduced thioredoxin <=> H2O + L-methionine + Oxidized thioredoxin  (cytosol)
   Genes: SYW_RS06550 or SYW_RS13870

12. cysteine synthase (Thiosulfate), EC 2.5.1.47
   O-Acetyl-L-serine + Reduced thioredoxin + thiosulfate(2-) <=> Acetate + L-cysteine + H+ + Sulfite + Oxidized thioredoxin  (cytosol)
   Genes: SYW_RS07325 or SYW_RS09160

13. Cysteine Desulfhydrase, EC 4.4.1.1
   L-cysteine + H2O => Hydrogen sulfide + Ammonium + Pyruvate  (cytosol)
   Genes: SYW_RS08880 or SYW_RS08510

14. cysteine synthase, EC 2.5.1.47
   O-Acetyl-L-serine + Hydrogen sulfide => Acetate + L-cysteine + H+  (cytosol)
   Genes: 1157027.3.1024_5.peg or 1157027.3.970_8.peg

15. O-Acetyl-L-homoserine succinate-lyase (adding cysteine), EC 2.5.1.48
   O-Acetyl-L-homoserine + L-cysteine => Acetate + L-cystathionine + H+  (cytosol)
   Genes: 1157027.3.895.peg

16. 5 methyltetrahydropteroyltriglutamate homocysteine S methyltransferase, EC 2.1.1.14
   5 Methyltetrahydropteroyltri L glutamate + L-homocysteine => L-methionine + Tetrahydropteroyltri L glutamate  (cytosol)
   Genes: 1157027.3.892_18.peg

17. homoserine O-trans-acetylase, EC 2.3.1.31
   Acetyl-CoA + L-homoserine <=> O-Acetyl-L-homoserine + CoA  (cytosol)
   Genes: 1157027.3.554.peg

18. Serine acetyltransferase (EC 2.3.1.30)
   Acetyl-CoA + L-serine => O-Acetyl-L-serine + CoA  (cytosol)
   Genes: 1157027.3.1040_1.peg or 1157027.3.1931_3.peg

19. L-Serine Ammonia-Lyase Ec:4.3.1.17
   L-serine => Ammonium + Pyruvate  (cytosol)
   Genes: SYW_RS05915 and SYW_RS05910

Genes: SYW_RS08500, SYW_RS14715, SYW_RS08880, SYW_RS08510, 1157027.3.1024_5.peg, 1157027.3.970_8.peg, SYW_RS07325, SYW_RS09160, 1157027.3.554.peg, SYW_RS15615, 1157027.3.895.peg, SYW_RS06550, SYW_RS13870, 1157027.3.892_18.peg, SYW_RS17615, 1157027.3.1040_1.peg, 1157027.3.1931_3.peg, SYW_RS08515, SYW_RS05915, SYW_RS05910